One subsystem of 1496.6002.PATRIC.KEGGprot.bhi (csbl/cdifficile_diet_interactions), a genome-scale metabolic model of an organism or community that the file does not name: 9 reactions and 16 genes.
The model file names no subsystems; reactions are grouped by the subsystem or pathway that their identifiers have in BiGG, VMH, KEGG or MetaCyc, so a group may be only a fragment of its pathway.
Identifiers like beo:BEH_07000 are KEGG genes, often of other species, which seem to stand in for this genome's matching genes.

reaction | equation | compartment | EC | gene rule | PMID
Hydroxyethylthiazole Kinase | 4-Methyl-5--2-hydroxyethyl-thiazole + ATP ⇌ 4-Methyl-5--2-phosphoethyl-thiazole + ADP + H+ | cytosol | 2.7.1.50 | beo:BEH_07000 or cdf:CD630_16000 or bmet:BMMGA3_07545 | -
Tmp-Ppase | 4-Amino-2-methyl-5-diphosphomethylpyrimidine + H+ + 4-Methyl-5--2-phosphoethyl-thiazole ⇌ PPi + Thiamine phosphate | cytosol | 2.5.1.3 | pbj:VN24_01925 or cdf:CD630_17060 or cdf:CD630_16010 | -
Rxnqt-4191.D | Thiamine phosphate + H2O → Thiamin + Phosphate + H+ | cytosol | 3.1.3.-, 3.1.3.100, 3.1.3.2 | psuu:Psuf_007680 or pdc:CDIF630_03668 or llm:llmg_1854 or cdf:CD630_25760 or cpy:Cphy_1463 | -
Thiamine Pyrophosphokinase | ATP + Thiamin ⇌ AMP + TPP + H+ | cytosol | 2.7.6.2 | cdf:CD630_25740 or jpo:G7058_02120 | -
Thiamin Diphosphate Phosphohydrolase | TPP + H2O ⇌ Phosphate + H+ + Thiamine phosphate | cytosol | 3.6.1.15 | psuu:Psuf_007680 or pdc:CDIF630_03668 or cdf:CD630_25760 or cpy:Cphy_1463 | -
1-Deoxy-D-Xylulose-5-Phosphate Synthase | Pyruvate + H+ + Glyceraldehyde3-phosphate → 1-deoxy-D-xylulose5-phosphate + CO2 | cytosol | 2.2.1.7 | cdf:CD630_12070 | -
2-(2-carboxy-4-methylthiazol-5-yl)ethyl phosphate isomerase | (2R,5Z)-4-methyl-5-[2-(phosphonatooxy)ethylidene]-2,5-dihydro-1,3-thiazole-2-carboxylate → 2-(2-Carboxy-4-methylthiazol-5-yl)ethyl phosphate | cytosol | 5.3.99.10 | bthi:BTK_04255 | -
Hydroxymethylpyrimidine Kinase (Phosphorylating) | Toxopyrimidine + ATP ⇌ ADP + H+ + 4-Amino-5-phosphomethyl-2-methylpyrimidine | cytosol | 2.7.1.49 | cdf:CD630_15990 | -
Hydroxymethylpyrimidine Phosphokinase | 4-Amino-5-phosphomethyl-2-methylpyrimidine + ATP ⇌ ADP + 4-Amino-2-methyl-5-diphosphomethylpyrimidine | cytosol | 2.7.4.7 | cdf:CD630_15990 | -

Genes: psuu:Psuf_007680, pdc:CDIF630_03668, llm:llmg_1854, cdf:CD630_25760, cpy:Cphy_1463, beo:BEH_07000, cdf:CD630_16000, bmet:BMMGA3_07545, cdf:CD630_25740, jpo:G7058_02120, cdf:CD630_12070, pbj:VN24_01925, cdf:CD630_17060, cdf:CD630_16010, bthi:BTK_04255, cdf:CD630_15990

Subsystem: Thiamine metabolism